Purine synthesis in Streptococcus pneumoniae GA17328
Subsystem of AGORA2 Streptococcus pneumoniae GA17328, a genome-scale metabolic model of Streptococcus pneumoniae GA17328, version 2.01. It holds 11 reactions and 10 genes.

1. adenylsuccinate lyase, EC 4.3.2.2
   N6-(1,2-Dicarboxyethyl)-AMP <=> AMP + Fumarate  (cytosol)
   Genes: SPAR49_RS04410

2. adenylosuccinate lyase, EC 4.3.2.2
   (S)-2-[5-Amino-1-(5-phospho-D-ribosyl)imidazole-4-carboxamido]succinate <=> 5-Amino-1-(5-Phospho-D-ribosyl)imidazole-4-carboxamide + Fumarate  (cytosol)
   Genes: SPAR49_RS04410

3. Phosphoribosylaminoimidazolecarboxamide Formyltransferase, EC 2.1.2.3
   10-Formyltetrahydrofolate + 5-Amino-1-(5-Phospho-D-ribosyl)imidazole-4-carboxamide <=> 5-Formamido-1-(5-phospho-D-ribosyl)imidazole-4-carboxamide + 5,6,7,8-Tetrahydrofolate  (cytosol)
   Genes: 760790.3.107_12.peg

4. IMP Cyclohydrolase, EC 2.1.2.3, 3.5.4.10
   Water + IMP <=> 5-Formamido-1-(5-phospho-D-ribosyl)imidazole-4-carboxamide  (cytosol)
   Genes: 760790.3.107_12.peg

5. Glutamine Phosphoribosyldiphosphate Amidotransferase, EC 2.4.2.14
   L-glutamine + Water + 5-Phospho-alpha-D-ribose 1-diphosphate => L-glutamate + Diphosphate + 5-Phospho-beta-D-ribosylamine  (cytosol)
   Genes: 760790.3.104.peg

6. phosphoribosylglycinamide synthetase, EC 6.3.4.13
   ATP + Glycine + 5-Phospho-beta-D-ribosylamine => ADP + N1-(5-Phospho-D-ribosyl)glycinamide + proton + hydrogenphosphate  (cytosol)
   Genes: 760790.3.108.peg

7. phosphoribosylglycinamide formyltransferase, irreversible, EC 2.1.2.2
   10-Formyltetrahydrofolate + N1-(5-Phospho-D-ribosyl)glycinamide => N2-Formyl-N1-(5-phospho-D-ribosyl)glycinamide + proton + 5,6,7,8-Tetrahydrofolate  (cytosol)
   Genes: 760790.3.106_3.peg

8. Phosphoribosylformylglycinamidine Synthase, EC 6.3.5.3
   ATP + N2-Formyl-N1-(5-phospho-D-ribosyl)glycinamide + L-glutamine + Water => ADP + 2-(Formamido)-N1-(5-phospho-D-ribosyl)acetamidine + L-glutamate + proton + hydrogenphosphate  (cytosol)
   Genes: 760790.3.103_5_6.peg or 760790.3.103_5_6.peg

9. phosphoribosylaminoimidazole synthase, EC 6.3.3.1
   ATP + 2-(Formamido)-N1-(5-phospho-D-ribosyl)acetamidine => ADP + 5-amino-1-(5-phospho-D-ribosyl)imidazole + 2 proton + hydrogenphosphate  (cytosol)
   Genes: 760790.3.105_8.peg

10. Phosphoribosylaminoimidazole carboxylase, EC 4.1.1.21
   5-amino-1-(5-phospho-D-ribosyl)imidazole + ATP + Bicarbonate => 5-amino-1-(5-phospho-D-ribosyl)imidazole-4-carboxylate + ADP + proton + hydrogenphosphate  (cytosol)
   Genes: 760790.3.111_9.peg

11. phosphoribosylaminoimidazolesuccinocarboxamide synthase, EC 6.3.2.6
   5-amino-1-(5-phospho-D-ribosyl)imidazole-4-carboxylate + L-aspartate + ATP => (S)-2-[5-Amino-1-(5-phospho-D-ribosyl)imidazole-4-carboxamido]succinate + ADP + proton + hydrogenphosphate  (cytosol)
   Genes: 760790.3.101_10.peg or 760790.3.102_10.peg